One subsystem of AGORA2 Pseudomonas aeruginosa PA45, a genome-scale metabolic model of Pseudomonas aeruginosa PA45, version 2.01: 22 reactions and 13 genes.
Reactions are grouped by the subsystem they have in other AGORA2 strains.

reaction | equation | compartment | EC | gene rule | PMID
oxidoreductase | 2-Octaprenyl-3-methyl-6-methoxy-1,4-benzoquinone + NADPH + O2 → H2O + NADP+ + 2-Octaprenyl-3-methyl-5-hydroxy-6-methoxy-1,4-benzoquinone | cytoplasm | 1.14.13.- | 1295076.3.3519_16.peg or 1295076.3.5020_16.peg | -
3-demethylubiquinone-9 3-o-methyltransferase | S-Adenosyl-L-methionine + 2-Octaprenyl-3-methyl-5-hydroxy-6-methoxy-1,4-benzoquinone ⇌ S-Adenosyl-L-homocysteine + Ubiquinone-8 | cytoplasm | 2.1.1.64 | 1295076.3.2442_11.peg or 1295076.3.2442_11.peg or 1295076.3.4559_11.peg or 1295076.3.4559_11.peg | -
S-adenosylmethione:2-demthylmenaquinone methyltransferase (menaquinone 8) | 2-Demethylmenaquinone 8 + S-Adenosyl-L-methionine ⇌ S-Adenosyl-L-homocysteine + H+ + Menaquinone 8 | cytoplasm | - | 1295076.3.4846.peg | -
Chorismate pyruvate lyase | chorismate → 4-hydroxybenzoate + Pyruvate | cytoplasm | 4.1.3.40 | 1295076.3.5163_1.peg | -
Hydroxybenzoate octaprenyltransferase | 4-hydroxybenzoate + all-trans-Octaprenyl diphosphate → 3-Octaprenyl-4-hydroxybenzoate + Diphosphate | cytoplasm | 2.5.1.39 | 1295076.3.5164_4.peg | -
Octaprenyl-hydroxybenzoate decarboxylase | 3-Octaprenyl-4-hydroxybenzoate + H+ → 2-Octaprenylphenol + CO2 | cytoplasm | 4.1.1.- | 1295076.3.5037_6.peg | -
R04987 | 2-Octaprenylphenol + H+ + NADPH + O2 → 2-Octaprenyl-6-hydroxyphenol + H2O + NADP+ | cytoplasm | 1.14.13.- | 1295076.3.5020_16.peg | -
2-octaprenyl-6-hydroxyphenol methylase | 2-Octaprenyl-6-hydroxyphenol + S-Adenosyl-L-methionine → 2-Octaprenyl-6-methoxyphenol + S-Adenosyl-L-homocysteine + H+ | cytoplasm | 2.1.1.222, 2.1.1.64 | 1295076.3.2442_11.peg or 1295076.3.2442_11.peg or 1295076.3.4559_11.peg or 1295076.3.4559_11.peg | -
2-octaprenyl-6-methoxyphenol hydroxylase | 2-Octaprenyl-6-methoxyphenol + O2 → 2-Octaprenyl-6-methoxy-1,4-benzoquinone + H2O | cytoplasm | 1.14.13.- | 1295076.3.5022.peg | -
2-octaprenyl-6-methoxyphenol hydroxylase (anaerobic) | 2-Octaprenyl-6-methoxyphenol + 2 ATP + 3 H2O + NAD+ → 2-Octaprenyl-6-methoxy-1,4-benzoquinol + 2 ADP + 3 H+ + NADH + 2 phosphate | cytoplasm | 1.14.13.- | - | -
2-Octaprenyl-6-methoxy-benzoquinol methylase | 2-Octaprenyl-6-methoxy-1,4-benzoquinol + S-Adenosyl-L-methionine → 2-Octaprenyl-3-methyl-6-methoxy- 1,4-benzoquinol + S-Adenosyl-L-homocysteine + H+ | cytoplasm | 2.1.1.201 | - | -
2-Octaprenyl-3-methyl-6-methoxy-1,4-benzoquinol hydroxylase (anaerobic) | 2-Octaprenyl-3-methyl-6-methoxy- 1,4-benzoquinol + 2 ATP + 3 H2O + NAD+ → 2-Octaprenyl-3-methyl-5-hydroxy-6-methoxy-1,4-benzoquinol + 2 ADP + 3 H+ + NADH + 2 phosphate | cytoplasm | 1.14.13.- | - | -
3-Dimethylubiquinonol 3-methyltransferase | 2-Octaprenyl-3-methyl-5-hydroxy-6-methoxy-1,4-benzoquinol + S-Adenosyl-L-methionine → S-Adenosyl-L-homocysteine + H+ + Ubiquinol-8 | cytoplasm | 2.1.1.64 | - | -
2-Octaprenylphenol hydroxylase (anaerobic) | 2-Octaprenylphenol + 2 ATP + 3 H2O + NAD+ → 2-Octaprenyl-6-hydroxyphenol + 2 ADP + 3 H+ + NADH + 2 phosphate | cytoplasm | - | - | -
2 succinyl 6 hydroxy 2 4 cyclohexadiene 1 carboxylate synthase | 2-Oxoglutarate + H+ + Isochorismate ⇌ 2-Succinyl-6-hydroxy-2,4-cyclohexadiene-1-carboxylate + CO2 + Pyruvate | cytoplasm | 4.2.99.20, 2.2.1.9 | - | -
O-succinylbenzoate-CoA synthase | 2-Succinyl-6-hydroxy-2,4-cyclohexadiene-1-carboxylate → H2O + o-Succinylbenzoate | cytoplasm | 4.2.1.- | - | -
o-succinylbenzoate-CoA ligase | ATP + CoA + o-Succinylbenzoate → AMP + Diphosphate + O-Succinylbenzoyl-CoA | cytoplasm | 6.2.1.26 | - | -
1,4-dihydroxy-2-naphthoyl-CoA synthase | H+ + O-Succinylbenzoyl-CoA → 1,4-Dihydroxy-2-naphthoyl-CoA + H2O | cytoplasm | - | WP_003100393.1 or H734_RS05470 | -
1,4-dihydroxy-2-naphthoyl-CoA hydrolase | 1,4-Dihydroxy-2-naphthoyl-CoA + H2O → CoA + 1,4-Dihydroxy-2-naphthoate + H+ | cytoplasm | - | 1295076.3.691.peg | -
1,4-dihydroxy-2-naphthoate octaprenyltransferase | 1,4-Dihydroxy-2-naphthoate + H+ + all-trans-Octaprenyl diphosphate → 2-Demethylmenaquinol 8 + CO2 + Diphosphate | cytoplasm | 2.5.1.74 | - | -
S-adenosylmethione:2-demthylmenaquinole methyltransferase (menaquinone 8) | 2-Demethylmenaquinol 8 + S-Adenosyl-L-methionine → S-Adenosyl-L-homocysteine + H+ + Menaquinol 8 | cytoplasm | 2.1.1.163 | - | -
isochorismate synthase | chorismate ⇌ Isochorismate | cytoplasm | 5.4.99.6 | 1295076.3.6126.peg | -

Genes: 1295076.3.3519_16.peg, 1295076.3.5020_16.peg, 1295076.3.5022.peg, 1295076.3.4846.peg, 1295076.3.5163_1.peg, WP_003100393.1, H734_RS05470, 1295076.3.2442_11.peg, 1295076.3.4559_11.peg, 1295076.3.5164_4.peg, 1295076.3.6126.peg, 1295076.3.691.peg, 1295076.3.5037_6.peg

Subsystem: Ubiquinone and other terpenoid-quinone biosynthesis